SRR9220699.asm1 (Gibbons-Lab/2021_microbiome_course_data): Purine metabolism (De novo)
Organism: an organism or community that the file does not name
3 reactions and 4 genes.
The model file names no subsystems; reactions are grouped by the subsystem or pathway that their identifiers have in BiGG, VMH, KEGG or MetaCyc, so a group may be only a fragment of its pathway.

reaction | equation | compartment | EC | gene rule | PMID
Phosphoribosylamine---glycine ligase | ATP + Glycine + 5-Phospho-beta-D-ribosylamine ⇌ ADP + N1-(5-Phospho-D-ribosyl)glycinamide + H+ + Phosphate | cytosol | 6.3.4.13 | k141_49_43 | -
Phosphoribosylformylglycinamidine cyclo-ligase | ATP + 2-(Formamido)-N1-(5-phospho-D-ribosyl)acetamidine → ADP + 5-amino-1-(5-phospho-D-ribosyl)imidazole + Phosphate + H+ | cytosol | 6.3.3.1 | k141_49_46 | -
Phosphoribosylaminoimidazole carboxylase  ATP dependent | 5-amino-1-(5-phospho-D-ribosyl)imidazole + ATP + CO2 + H2O → 5-amino-1-(5-phospho-D-ribosyl)imidazole-4-carboxylate + ADP + 2 H+ + Phosphate | cytosol | - | k141_49_54 and k141_49_55 | -